One subsystem of Path2Models BMID000000141380, a genome-scale metabolic model of Granulicella tundricola MP5ACTX9: 3 reactions and 1 gene.
The model assigns no subsystems; reactions are grouped by the KEGG pathway of their KEGG reaction, so a group may be only a fragment of its pathway. Arrows are two-way because the pipeline did not curate directions.

reaction | equation | compartment | EC | gene rule | PMID
R05664 | H2O + m-tolualdehyde + NADP(+) <-> H(+) + H(+) + m-toluate + NADPH | intracellular | 1.2.1.28, 1.2.1.7 | AciX9_1659 | -
R05663 | H2O + NADP(+) + o-tolualdehyde <-> H(+) + H(+) + NADPH + o-toluate | intracellular | 1.2.1.28, 1.2.1.7 | AciX9_1659 | -
p-Methylbenzaldehyde:NADP+ oxidoreductase | H2O + p-tolualdehyde + NADP(+) <-> H(+) + H(+) + p-toluate + NADPH | intracellular | 1.2.1.28, 1.2.1.7 | AciX9_1659 | -

Subsystem: Xylene degradation